One subsystem of Desulfitobacterium_0 (cgj-tang/MAMBO_MCMC_run), a genome-scale metabolic model of an organism or community that the file does not name: 14 reactions and 13 genes.
The model file names no subsystems; reactions are grouped by the subsystem or pathway that their identifiers have in BiGG, VMH, KEGG or MetaCyc, so a group may be only a fragment of its pathway.

- Phosphate + N-Ribosylnicotinamide <=> H+ + Nicotinamide + Ribose 1-phosphate in the cytosol_0. N-Ribosylnicotinamide:orthophosphate ribosyltransferase (EC 2.4.2.1), encoded by (fig|138119__SBML_DOT)SBML_DOT__peg.2600) or (fig|138119__SBML_DOT)SBML_DOT__peg.2600).
- H2O + Nicotinamide => NH3 + Niacin in the cytosol_0. Nicotinamide amidohydrolase (EC 3.5.1.19, 3.5.1.4), encoded by fig|138119__SBML_DOT)SBML_DOT__peg.1071.
- Phosphate + Nicotinate D-ribonucleoside <=> H+ + Niacin + Ribose 1-phosphate in the cytosol_0. Nicotinate D-ribonucleoside:orthophosphate ribosyltransferase (EC 2.4.2.1), encoded by fig|138119__SBML_DOT)SBML_DOT__peg.2600.
- PPi + Nicotinate ribonucleotide <=> PRPP + Niacin in the cytosol_0. Nicotinate D ribonucleotide diphosphate phosphoribosyltransferase (EC 2.4.2.11), encoded by fig|138119__SBML_DOT)SBML_DOT__peg.890.
- H+ + PRPP + Quinolinate => CO2 + PPi + Nicotinate ribonucleotide in the cytosol_0. Nicotinate nucleotide pyrophosphate phosphoribosyltransferase carboxylating (EC 2.4.2.19), encoded by fig|138119__SBML_DOT)SBML_DOT__peg.245.
- H2O + Nicotinamide ribonucleotide <=> NH3 + Nicotinate ribonucleotide in the cytosol_0. Nicotinamide-D-ribonucleotide amidohydrolase (EC 3.5.1.42), encoded by fig|138119__SBML_DOT)SBML_DOT__peg.397.
- ATP + Nicotinate ribonucleotide <=> PPi + Deamido-NAD in the cytosol_0. ATP:nicotinamide-nucleotide adenylyltransferase (EC 2.7.7.1, 2.7.7.18), encoded by (fig|138119__SBML_DOT)SBML_DOT__peg.3536) or (fig|138119__SBML_DOT)SBML_DOT__peg.3536).
- ATP + NH3 + Deamido-NAD => NAD + PPi + AMP + 2 H+ in the cytosol_0. deamido NAD ammonia ligase AMP forming (EC 6.3.1.5, 6.3.5.1), encoded by fig|138119__SBML_DOT)SBML_DOT__peg.891.
- ATP + N-Ribosylnicotinamide <=> ADP + H+ + Nicotinamide ribonucleotide in the cytosol_0. ATP:N-ribosylnicotinamide 5'-phosphotransferase (EC 2.7.1.22), encoded by fig|138119__SBML_DOT)SBML_DOT__peg.2822.
- ATP + Nicotinamide ribonucleotide <=> NAD + PPi in the cytosol_0. ATP:nicotinamide-nucleotide adenylyltransferase (EC 2.7.7.1, 2.7.7.18), encoded by fig|138119__SBML_DOT)SBML_DOT__peg.3536.
- ATP + NAD <=> NADP + ADP + H+ in the cytosol_0. ATP:NAD+ 2'-phosphotransferase (EC 2.7.1.23), encoded by fig|138119__SBML_DOT)SBML_DOT__peg.2640.
- H2O + 2,6-Dihydroxypseudooxynicotine <=> H+ + 2,6-Dihydroxypyridine + 4-Methylaminobutyrate in the cytosol_0. 2,6-dihydroxypseudooxynicotinehydrolase (EC 3.7.1.-, 3.7.1.19), encoded by fig|138119__SBML_DOT)SBML_DOT__peg.4543.
- O2 + L-Aspartate => H2O2 + H+ + Iminoaspartate in the cytosol_0. L aspartate oxygen oxidoreductase (EC 1.4.3.16), encoded by fig|138119__SBML_DOT)SBML_DOT__peg.244.
- Glycerone-phosphate + Iminoaspartate => 2 H2O + Phosphate + Quinolinate in the cytosol_0. glycerone phosphate iminosuccinate alkyltransferase cyclizing (EC 2.5.1.72), encoded by fig|138119__SBML_DOT)SBML_DOT__peg.4921.

Genes: fig|138119__SBML_DOT, SBML_DOT__peg.4921, SBML_DOT__peg.397, SBML_DOT__peg.245, SBML_DOT__peg.1071, SBML_DOT__peg.3536, SBML_DOT__peg.2600, SBML_DOT__peg.890, SBML_DOT__peg.2822, SBML_DOT__peg.2640, SBML_DOT__peg.4543, SBML_DOT__peg.244, SBML_DOT__peg.891

Subsystem: Nicotinate and nicotinamide metabolism